Lactobacillus parabuchneri strain IPLA 11150 (Tjmoutinho/Lactobacillus): Streptomycin biosynthesis
Organism: Lentilactobacillus parabuchneri
4 reactions and 5 genes.
The model file names no subsystems; reactions are grouped by the subsystem or pathway that their identifiers have in BiGG, VMH, KEGG or MetaCyc, so a group may be only a fragment of its pathway.

1. dTDPglucose 4,6-hydro-lyase (rxn01997_c), EC 4.2.1.46
   dTDPglucose -> H2O + dTDP-4-oxo-6-deoxy-D-glucose  (cytosol)
   Genes: 152331_._12_._peg_._1445

2. 1D-myo-Inositol 3-phosphate phosphohydrolase (rxn00883_c), EC 3.1.3.25
   H2O + Inositol 3-phosphate -> Phosphate + L-Inositol  (cytosol)
   Genes: 152331_._12_._peg_._2564

3. ATP:streptomycin 6-phosphotransferase (rxn01593_c), EC 2.7.1.72
   ATP + Streptomycin <-> ADP + Streptomycin 6-phosphate  (cytosol)
   Genes: 152331_._12_._peg_._1253 or 152331_._12_._peg_._205

4. ATP:D-glucose 6-phosphotransferase (rxn00216_c), EC 2.7.1.1, 2.7.1.2
   ATP + D-Glucose <-> ADP + H+ + D-glucose-6-phosphate  (cytosol)
   Genes: 152331_._12_._peg_._368

Genes: 152331_._12_._peg_._1445, 152331_._12_._peg_._2564, 152331_._12_._peg_._1253, 152331_._12_._peg_._205, 152331_._12_._peg_._368